A KEGG organism pathway
Organism: Bacillus thuringiensis serovar finitimus YBT-020 (Prokaryotes > Bacteria > Bacilli > Bacillus)
Projected from a reference pathway through KEGG orthologs, so not all of it need apply to this organism.

[Genes]
- YBT020_08385: endonuclease III [K10773; EC 3.2.2.-, 4.2.99.18]
- YBT020_26920: uracil-DNA glycosylase [K03648; EC 3.2.2.27]
- YBT020_02850: A/G-specific adenine glycosylase [K03575; EC 3.2.2.31]
- YBT020_04630: 3-methyladenine DNA glycosylase [K03652; EC 3.2.2.21]
- YBT020_22550: formamidopyrimidine/5-formyluracil/5-hydroxymethyluracil DNA glycosylase [K10563; EC 3.2.2.23, 4.2.99.18]
- YBT020_02680: DNA-3-methyladenine glycosylase II [K01247; EC 3.2.2.21]
- YBT020_18325: DNA-3-methyladenine glycosidase [K01247; EC 3.2.2.21]
- YBT020_08295: uracil-DNA glycosylase family protein [K21929; EC 3.2.2.27]
- YBT020_21110: endonuclease IV [K01151; EC 3.1.21.2]
- YBT020_22555: DNA polymerase I [K02335; EC 2.7.7.7]
- YBT020_21720: single-stranded-DNA-specific exonuclease RecJ [K07462; EC 3.1.-.-]
- ligA (YBT020_01565): NAD-dependent DNA ligase LigA [K01972; EC 6.5.1.2]

Name of this pathway: Base excision repair - Bacillus thuringiensis serovar finitimus YBT-020
KEGG pathway btf03410
Class: Genetic Information Processing > Replication and repair
